blankName (bioengtaltech/eciYali5-GEM): Synthesis and degradation of ketone bodies
Organism: Yarrowia lipolytica CLIB122
5 reactions and 3 genes.

reaction | equation | compartment | EC | gene rule | PMID
hydroxymethylglutaryl CoA synthase | acetoacetyl-CoA + H2O + acetyl-CoA + 2.47485 prot_Q6BZW0 => H+_p+1 + 3-hydroxy-3-methylglutaryl-CoA + CoA | cytoplasm | - | YALI0F30481g | -
hydroxymethylglutaryl CoA synthase | acetoacetyl-CoA [mitochondrion] + H2O [mitochondrion] + acetyl-CoA [mitochondrion] + 2.47485 prot_Q6BZW0 [cytoplasm] => H+_p+1 [mitochondrion] + 3-hydroxy-3-methylglutaryl-CoA [mitochondrion] + CoA [mitochondrion] | several | - | YALI0F30481g | -
hydroxymethylglutaryl-CoA lyase | 3-hydroxy-3-methylglutaryl-CoA [mitochondrion] + 101.633 prot_Q6CDN6 [cytoplasm] => acetoacetate [mitochondrion] + acetyl-CoA [mitochondrion] | several | - | YALI0B22550g | -
succinyl-CoA:acetoacetate CoA-transferase | succinyl-CoA [mitochondrion] + acetoacetate [mitochondrion] + 0.154437 prot_Q6C098 [cytoplasm] => acetoacetyl-CoA [mitochondrion] + succinate [mitochondrion] | several | - | YALI0F26587g | -
succinyl-CoA:acetoacetate CoA-transferase (reversible) | acetoacetyl-CoA [mitochondrion] + succinate [mitochondrion] + 0.0121449 prot_Q6C098 [cytoplasm] => succinyl-CoA [mitochondrion] + acetoacetate [mitochondrion] | several | - | YALI0F26587g | -

Genes: YALI0F30481g, YALI0F26587g, YALI0B22550g